LUCA_WC (jnsturgis/LUCA_model): Transport
Organism: an organism or community that the file does not name
12 reactions.
The model file names no subsystems; reactions are grouped by the subsystem or pathway that their identifiers have in BiGG, VMH, KEGG or MetaCyc, so a group may be only a fragment of its pathway.

1. Zinc tranporter
   extracellular Zn2+ [extracellular space] <=> cytoplasmic Zn2+ [compartment i]

2. Magnesium transporter
   extracellular Mg2+ [extracellular space] <=> cytoplasmic Mg2+ [compartment i]

3. Ferrous iron transporter
   extracellular Fe2+ [extracellular space] <=> cytoplasmic Fe2+ [compartment i]

4. Potassium transporter
   extracellular K+ [extracellular space] <=> cytoplasmic K+ [compartment i]

5. Manganese transporter
   extracellular Mn2+ [extracellular space] <=> cytoplasmic Mn2+ [compartment i]

6. Nickel transporter
   extracellular Ni2+ [extracellular space] <=> Nickel(2+) [compartment i]

7. Proton tranporter
   extracellular H+ [extracellular space] <=> H+ [compartment i]

8. Phosphate tranporter
   extracellular phosphate [extracellular space] <=> Orthophosphate [compartment i]

9. Co2+ tranporter
   extracellulara Co2+ [extracellular space] <=> Cobalt ion [compartment i]

10. nan, EC 7.2.1.4
   N5 Methyl H4MPT [compartment i] + Coenzyme M [compartment i] + 2 H+ [compartment i] <=> 5,6,7,8-Tetrahydromethanopterin [compartment i] + Methyl CoM [compartment i] + 2 H+ [o]

11. ATP synthase, EC 7.1.2.2
   ADP [compartment i] + Orthophosphate [compartment i] + 4 H+ [o] <=> H2O [compartment i] + ATP [compartment i] + 4 H+ [compartment i]

12. Ferredoxin hydrogenase (Wolfe Cycle), EC 1.12.7.2
   Fe8S8 Ferredoxin (oxidized) [compartment i] + Hydrogen [compartment i] + 2 H+ [o] <=> Fe8S8 Ferredoxin (doubly reduced) [compartment i] + 4 H+ [compartment i]